One subsystem of EMBL GEMs Acinetobacter guillouiae NIPH 991, a genome-scale metabolic model of Acinetobacter guillouiae NIPH 991: 27 reactions and 14 genes.
The model file names no subsystems; reactions are grouped by the subsystem or pathway that their identifiers have in BiGG, VMH, KEGG or MetaCyc, so a group may be only a fragment of its pathway.

- 1,4-alpha-D-glucan [extracellular space] => 1,4-alpha-D-glucan [periplasm]. 1,4-alpha-D-glucan transport via diffusion (extracellular to periplasm) irreversible (EC 2.4.1.161), encoded by WP_004820500.1.
- 3,4-Dihydroxybenzoate [extracellular space] <=> 3,4-Dihydroxybenzoate [periplasm]. 3,4DHBZt2, encoded by WP_004821154.1.
- 3-Oxoadipate [extracellular space] <=> 3-Oxoadipate [periplasm]. 3OXOADPt LPAREN ex RPAREN, no gene assigned.
- 4-Hydroxybenzaldehyde [extracellular space] <=> 4-Hydroxybenzaldehyde [periplasm]. 4-hydroxybenzaldehyde transport via diffusion (extracellular to periplasm), encoded by AS4_RS02230 or WP_004820996.1.
- 4-Hydroxybenzoate [extracellular space] <=> 4-Hydroxybenzoate [periplasm]. 4-Hydroxybenzoate transport (extracellular), encoded by AS4_RS02230 or WP_004820996.1.
- Arsenate [extracellular space] <=> Arsenate [periplasm]. Arsenate transporter (extracellular to periplasm), encoded by AS4_RS02230 or WP_004820996.1.
- Benzoate [extracellular space] <=> Benzoate [periplasm]. Benzoate transport via diffusion (extracellular to periplasm), encoded by AS4_RS02230 or WP_004820450.1 or WP_004820996.1.
- Choline sulfate [extracellular space] <=> Choline sulfate [periplasm]. CHOLS LPAREN ex RPAREN, encoded by WP_004817001.1.
- Chromate [extracellular space] <=> Chromate [periplasm]. Cromate transport via diffusion (extracellular to periplasm), encoded by AS4_RS02230 or WP_004820996.1.
- Dodecanoate (n-C12:0) [extracellular space] => Dodecanoate (n-C12:0) [periplasm]. Fatty acid (dodecanoate) transport via facilitated irreversible diffusion (extracellular to periplasm), encoded by filD.
- Guanine [extracellular space] <=> Guanine [periplasm]. Guanine transport via diffusion (extracellular to periplasm), encoded by AS4_RS02230 or WP_004820996.1.
- Hexadecanoate (n-C16:0) [extracellular space] => Hexadecanoate (n-C16:0) [periplasm]. Hexadecanoate transport via facilitated irreversible diffusion (extracellular to periplasm), encoded by filD.
- Hexadecenoate (n-C16:1) [extracellular space] => Hexadecenoate (n-C16:1) [periplasm]. Hexadecenoate transport via facilitated irreversible diffusion (extracellular to periplasm), encoded by filD.
- 4-Hydroxyphenylacetate [extracellular space] <=> 4-Hydroxyphenylacetate [periplasm]. 4-hydroxyphenylacetate transport via diffusion (extracellular to periplasm), encoded by AS4_RS12500.
- Isobutyrate [extracellular space] <=> Isobutyrate [periplasm]. Isobutyrate transport via diffusion (extracellular to periplasm), encoded by AS4_RS02230 or WP_004820996.1.
- KDO(2)-lipid IV(A) [periplasm] => KDO(2)-lipid IV(A) [extracellular space]. KDO(2)-lipid IV A transport via vector (periplasm to extracellular), no gene assigned.
- Maltose [extracellular space] => Maltose [periplasm]. MaltoseMaltotriose transport via diffusion (extracellular to periplasm) irreversible, encoded by WP_004820500.1.
- M-Xylene [extracellular space] <=> M-Xylene [periplasm]. Xylt1, no gene assigned.
- Octadecanoate (n-C18:0) [extracellular space] => Octadecanoate (n-C18:0) [periplasm]. Octadecanoate transport via facilitated irreversible diffusion (extracellular to periplasm), encoded by filD.
- Octadecenoate (n-C18:1) [extracellular space] => Octadecenoate (n-C18:1) [periplasm]. Octadecenoate (n-C18:1) transport via facilitated irreversible diffusion (extracellular to periplasm), encoded by filD.
- P-methyltoluene [extracellular space] <=> P-methyltoluene [periplasm]. P Xylt1, no gene assigned.
- H+ [periplasm] + Salmochelin-S4-Fe-III [extracellular space] => H+ [cytosol] + Salmochelin-S4-Fe-III [periplasm]. Salmochelin S4 Fe III transport via ton system extracellular, encoded by (WP_004819479.1 and WP_004822672.1 and WP_004822674.1 and WP_004823380.1) or (WP_004822672.1 and WP_004822674.1 and WP_004823380.1 and WP_004823393.1).
- Toluene [extracellular space] <=> Toluene [periplasm]. Toluene  outer membrane porin transport, encoded by WP_004816600.1 or AS4_RS02230 or WP_004820996.1.
- Tetradecanoate (n-C14:0) [extracellular space] => Tetradecanoate (n-C14:0) [periplasm]. Tetradecanoate transport via facilitated irreversible diffusion (extracellular to periplasm), encoded by filD.
- Tetradecenoate (n-C14:1) [extracellular space] => Tetradecenoate (n-C14:1) [periplasm]. Tetradecenoate transport via facilitated irreversible diffusion (extracellular to periplasm), encoded by filD.
- Vanillin [extracellular space] <=> Vanillin [periplasm]. Vanillin transport via diffusion  extracellular to periplasm, no gene assigned.
- Vanillate [extracellular space] <=> Vanillate [periplasm]. Vanillate transport via diffusion  extracellular to periplasm, no gene assigned.

Genes: WP_004820500.1, WP_004821154.1, AS4_RS02230, WP_004820996.1, WP_004820450.1, WP_004817001.1, filD, AS4_RS12500, WP_004819479.1, WP_004822672.1, WP_004822674.1, WP_004823380.1, WP_004823393.1, WP_004816600.1

Subsystem: Transport, Outer Membrane